Lipid & Cell Wall Metabolism in an organism or community that the file does not name
Subsystem of iAF692modified (desmondlun/MOST), a genome-scale metabolic model of an organism or community that the file does not name. It holds 28 reactions.
The model file names no subsystems; reactions are grouped by the subsystem or pathway that their identifiers have in BiGG, VMH, KEGG or MetaCyc, so a group may be only a fragment of its pathway.

1. diphosphomevalonate decarboxylase 2
   R -5-Diphosphomevalonate + H+ -> CO2 + methyl-3-hydroxyl diphosphate  (cytosol)

2. dimethylallyltranstransferase 3-hydroxy
   Isopentenyl diphosphate + methyl-3-hydroxyl diphosphate -> 3-hydroxy-geranyl diphsophate + Diphosphate  (cytosol)

3. geranyltranstransferase 3-hydroxy
   3-hydroxy-geranyl diphsophate + Isopentenyl diphosphate -> 3-hydroxy-farnesyl diphosphate + Diphosphate  (cytosol)

4. farnesyltranstransferase 3-hyroxy
   3-hydroxy-farnesyl diphosphate + Isopentenyl diphosphate -> 3-hydroxy-geranylgeranyl diphosphate + Diphosphate  (cytosol)

5. 2-O- 3 -hydroxy geranyl-3-O-geranyl-sn-glycerol synthase
   3-hydroxy-geranylgeranyl diphosphate + S -3-O-geranylgeranylglyceryl phosphate -> 2-O- 3 -hydroxy geranyl-3-O-geranyl-sn-glycerol + Diphosphate  (cytosol)

6. CDP-2-O- 3 -hydroxy geranyl-3-O-geranyl-sn-glycerol synthase
   2-O- 3 -hydroxy geranyl-3-O-geranyl-sn-glycerol + CTP + H+ -> CDP-2-O- 3 -hydroxy geranyl-3-O-geranyl-sn-glycerol + Diphosphate  (cytosol)

7. CDP-digeranyl-sn-glycero-myo-inositol 3-phosphatidyltransferase 3 hydroxy
   CDP-2-O- 3 -hydroxy geranyl-3-O-geranyl-sn-glycerol + myo-Inositol -> 2-O- 3 hydroxy geranyl-3-O-geranyl-sn-glycero-1-phospho-myo-inositol + CMP + H+  (cytosol)

8. hydroxyarchaetidylinositol hydrogenase
   2-O- 3 hydroxy geranyl-3-O-geranyl-sn-glycero-1-phospho-myo-inositol + 7 H+ + 7 Nicotinamide adenine dinucleotide phosphate - reduced -> 2-O- 3 -hydroxyl phytanyl-3-O-phytanyl-sn-glycero-1-phospho-myo-inositol + 7 Nicotinamide adenine dinucleotide phosphate  (cytosol)

9. CDP-2-O- 3 -hydroxy geranyl-3-O-geranyl-sn-glyceroserine O-archaetidyltransferase
   CDP-2-O- 3 -hydroxy geranyl-3-O-geranyl-sn-glycerol + L-Serine -> 2-O- 3 -hydroxy geranyl-3-O-geranyl-sn-glyceroserine + CMP + H+  (cytosol)

10. hydroxyarchaetidylserine hydrogenase
   2-O- 3 -hydroxy geranyl-3-O-geranyl-sn-glyceroserine + 7 H+ + 7 Nicotinamide adenine dinucleotide phosphate - reduced -> 2-O- 3 -hydroxy phytanyl-3-O-phytanyl-sn-glycero-l-phosphoserine + 7 Nicotinamide adenine dinucleotide phosphate  (cytosol)

11. hydroxyarchaetidylserine decarboxylase
   2-O- 3 -hydroxy phytanyl-3-O-phytanyl-sn-glycero-l-phosphoserine + H+ -> 2-O- 3 -hydroxy phytanyl-3-O-phytanyl-sn-glycero-l-phosphoethanolamine + CO2  (cytosol)

12. CDP-alcohol phosphatidyltransferase glycerol 1-phosphate hydroxy
   CDP-2-O- 3 -hydroxy geranyl-3-O-geranyl-sn-glycerol + Glycerol 1-phosphate -> 2-O- 3 -hydroxy geranyl-3-O-geranyl-sn-glycerol-1-phospho-3 -sn-glycerol phosphate + CMP + H+  (cytosol)

13. digeranyl-sn-glycerol-1-phospho-3 -sn-glycerol phosphatase hydroxy
   2-O- 3 -hydroxy geranyl-3-O-geranyl-sn-glycerol-1-phospho-3 -sn-glycerol phosphate + H2O -> 2-O- 3 -hydroxy geranyl-3-O-geranyl-sn-glycerol-1-phospho-3 -sn-glycerol + Phosphate  (cytosol)

14. hydroxyarchaetidylglycerol hydrogenase
   2-O- 3 -hydroxy geranyl-3-O-geranyl-sn-glycerol-1-phospho-3 -sn-glycerol + 7 H+ + 7 Nicotinamide adenine dinucleotide phosphate - reduced -> 2-O- 3 -hydroxy phytanyl-3-O-phytanyl-sn-glycerol-1-phospho-3 -sn-glycerol + 7 Nicotinamide adenine dinucleotide phosphate  (cytosol)

15. glycerol-1-phosphate dehydrogenase NAD
   Dihydroxyacetone phosphate + H+ + Nicotinamide adenine dinucleotide - reduced <-> Glycerol 1-phosphate + Nicotinamide adenine dinucleotide  (cytosol)

16. CDP-alcohol phosphatidyltransferase glycerol 1-phosphate
   CDP-2 3-digeranylgeranyl-sn-glycerol + Glycerol 1-phosphate -> CMP + 2 3-di-O-geranyl-sn-glycerol-1-phospho-3 -sn-glycerol phosphate + H+  (cytosol)

17. digeranyl-sn-glycerol-1-phospho-3 -sn-glycerol phosphatase
   2 3-di-O-geranyl-sn-glycerol-1-phospho-3 -sn-glycerol phosphate + H2O -> 2 3-di-O-geranyl-sn-glycerol-1-phospho-3 -sn-glycerol + Phosphate  (cytosol)

18. archaetidylglycerol hydrogenase
   2 3-di-O-geranyl-sn-glycerol-1-phospho-3 -sn-glycerol + 8 H+ + 8 Nicotinamide adenine dinucleotide phosphate - reduced -> 2 3-di-O-phytanyl-sn-glycerol-1-phospho-3 -sn-glycerol + 8 Nicotinamide adenine dinucleotide phosphate  (cytosol)

19. geranylgeranylglyceryl phosphate synthase
   Geranylgeranyl diphosphate + Glycerol 1-phosphate -> S -3-O-geranylgeranylglyceryl phosphate + Diphosphate  (cytosol)

20. digeranylgeranylglyceryl phosphate synthase
   Geranylgeranyl diphosphate + S -3-O-geranylgeranylglyceryl phosphate -> digeranylgeranylglyceryl phosphate + Diphosphate  (cytosol)

21. CDP-2 3-di-O-geranylgeranyl-sn-glycerol synthase
   CTP + digeranylgeranylglyceryl phosphate + H+ -> CDP-2 3-digeranylgeranyl-sn-glycerol + Diphosphate  (cytosol)

22. CDP-2 3-di-O-geranylgeranyl-sn-glyceroserine O-archaetidyltransferase
   CDP-2 3-digeranylgeranyl-sn-glycerol + L-Serine -> CMP + 2 3-di-O-geranylgeranyl-sn-glyceroserine + H+  (cytosol)

23. archaetidylserine hydrogenase
   2 3-di-O-geranylgeranyl-sn-glyceroserine + 8 H+ + 8 Nicotinamide adenine dinucleotide phosphate - reduced -> 2 3-O-phytanyl-sn-glycero-1-phosphoserine + 8 Nicotinamide adenine dinucleotide phosphate  (cytosol)

24. archaetidylserine decarboxylase
   2 3-O-phytanyl-sn-glycero-1-phosphoserine + H+ -> CO2 + 2 3-O-phytanyl-sn-glycero-1-phosphoethanolamine  (cytosol)

25. CDP-digeranyl-sn-glycero-myo-inositol 3-phosphatidyltransferase
   CDP-2 3-digeranylgeranyl-sn-glycerol + myo-Inositol -> CMP + 2 3-di-O-geranyl-sn-glycero-1-phospho-myo-inositol + H+  (cytosol)

26. archaetidylinositol hydrogenase
   2 3-di-O-geranyl-sn-glycero-1-phospho-myo-inositol + 8 H+ + 8 Nicotinamide adenine dinucleotide phosphate - reduced -> 2 3-O-phytanyl-sn-glycero-1-phospho-myo-inositol + 8 Nicotinamide adenine dinucleotide phosphate  (cytosol)

27. archaeatidylinositol N-acetylglucosaminyltransferase
   2 3-O-phytanyl-sn-glycero-1-phospho-myo-inositol + UDP-N-acetyl-D-glucosamine -> N-Acetyl-D-glucosaminyl archaetidylinositol + H+ + UDP  (cytosol)

28. N-acetylglucosaminylarchaeatidylinositol deacetylase
   N-Acetyl-D-glucosaminyl archaetidylinositol + H2O -> Acetate + glucosaminyl archaetidyl-myo-inositol  (cytosol)